Fatty acid degradation in Enterobacter cloacae EcWSU1
Subsystem of Path2Models BMID000000141065, a genome-scale metabolic model of Enterobacter cloacae EcWSU1. It holds 29 reactions and 22 genes.
The model assigns no subsystems; reactions are grouped by the KEGG pathway of their KEGG reaction, so a group may be only a fragment of its pathway. Arrows are two-way because the pipeline did not curate directions.

- H(+) + palmitoyl-CoA + FAD <-> H(+) + FADH2 + (E)-hexadec-2-enoyl-CoA in the intracellular. Palmitoyl-CoA:oxygen 2-oxidoreductase (EC 1.3.3.6, 1.3.8.7, 1.3.8.8, 1.3.8.9, 1.3.99.-, 1.3.99.13, 1.3.99.3), encoded by EcWSU1_00835. KEGG R01279.
- H2O + (E)-hexadec-2-enoyl-CoA <-> (S)-3-hydroxypalmitoyl-CoA in the intracellular. (S)-3-Hydroxyhexadecanoyl-CoA hydro-lyase (EC 4.2.1.17, 4.2.1.74), encoded by EcWSU1_02058 or EcWSU1_03213 or EcWSU1_04336. KEGG R04738.
- H(+) + NADH(2-) + 3-oxopalmitoyl-CoA(4-) <-> NAD(+) + (S)-3-hydroxypalmitoyl-CoA in the intracellular. (S)-3-Hydroxyhexadecanoyl-CoA:NAD+ oxidoreductase (EC 1.1.1.211, 1.1.1.35), encoded by EcWSU1_03213 or EcWSU1_04336. KEGG R04737.
- H(+) + NADH(2-) + acetoacetyl-CoA(4-) <-> (S)-3-hydroxybutanoyl-CoA(4-) + NAD(+) in the intracellular. (S)-3-Hydroxybutanoyl-CoA:NAD+ oxidoreductase (EC 1.1.1.157, 1.1.1.211, 1.1.1.35), encoded by EcWSU1_03213 or EcWSU1_04336 or EcWSU1_02060. KEGG R01975.
- H2O + crotonoyl-CoA(4-) <-> (S)-3-hydroxybutanoyl-CoA(4-) in the intracellular. (S)-3-Hydroxybutanoyl-CoA hydro-lyase (EC 4.2.1.-, 4.2.1.116, 4.2.1.17, 4.2.1.55), encoded by EcWSU1_02058 or EcWSU1_03213 or EcWSU1_04336 or MetaCyc_GHCE_2106_MONOMER or MetaCyc_GHCE_2107_MONOMER or MetaCyc_GHCE_2544_MONOMER. KEGG R03026.
- (R)-3-hydroxybutanoyl-CoA(4-) <-> (S)-3-hydroxybutanoyl-CoA(4-) in the intracellular. (S)-3-Hydroxybutanoyl-CoA 3-epimerase (EC 5.1.2.3), encoded by EcWSU1_03213 or EcWSU1_04336. KEGG R03276.
- H(+) + NADH(2-) + 3-oxohexanoyl-CoA <-> (S)-3-hydroxyhexanoyl-CoA + NAD(+) in the intracellular. (S)-hydroxyhexanoyl-CoA:NAD+ oxidoreductase (EC 1.1.1.211, 1.1.1.35), encoded by EcWSU1_03213 or EcWSU1_04336. KEGG R04748.
- H2O + trans-hex-2-enoyl-CoA <-> (S)-3-hydroxyhexanoyl-CoA in the intracellular. (S)-Hydroxyhexanoyl-CoA hydro-lyase (EC 4.2.1.-, 4.2.1.17, 4.2.1.74), encoded by EcWSU1_02058 or EcWSU1_03213 or EcWSU1_04336. KEGG R04749.
- H(+) + NADH(2-) + 3-oxooctanoyl-CoA <-> (S)-3-hydroxyoctanoyl-CoA + NAD(+) in the intracellular. (S)-hydroxyoctanoyl-CoA:NAD+ oxidoreductase (EC 1.1.1.211, 1.1.1.35), encoded by EcWSU1_03213 or EcWSU1_04336. KEGG R04745.
- H2O + trans-oct-2-enoyl-CoA <-> (S)-3-hydroxyoctanoyl-CoA in the intracellular. (S)-Hydroxyoctanoyl-CoA hydro-lyase (EC 4.2.1.17, 4.2.1.74), encoded by EcWSU1_02058 or EcWSU1_03213 or EcWSU1_04336. KEGG R04746.
- H(+) + NADH(2-) + 3-oxodecanoyl-CoA <-> (S)-3-hydroxydecanoyl-CoA + NAD(+) in the intracellular. (S)-hydroxydecanoyl-CoA:NAD+ oxidoreductase (EC 1.1.1.211, 1.1.1.35), encoded by EcWSU1_03213 or EcWSU1_04336. KEGG R04743.
- H2O + trans-dec-2-enoyl-CoA <-> (S)-3-hydroxydecanoyl-CoA in the intracellular. (S)-Hydroxydecanoyl-CoA hydro-lyase (EC 4.2.1.17, 4.2.1.74), encoded by EcWSU1_02058 or EcWSU1_03213 or EcWSU1_04336 or MetaCyc_GHCE_2106_MONOMER or MetaCyc_GHCE_2107_MONOMER or MetaCyc_GHCE_2544_MONOMER. KEGG R04744.
- H(+) + NADH(2-) + 3-oxolauroyl-CoA <-> (S)-3-hydroxylauroyl-CoA + NAD(+) in the intracellular. (S)-3-hydroxydodecanoyl-CoA:NAD+ oxidoreductase (EC 1.1.1.211, 1.1.1.35), encoded by EcWSU1_03213 or EcWSU1_04336. KEGG R04741.
- H2O + trans-dodec-2-enoyl-CoA(4-) <-> (S)-3-hydroxylauroyl-CoA in the intracellular. (S)-3-Hydroxydodecanoyl-CoA hydro-lyase (EC 4.2.1.17, 4.2.1.74), encoded by EcWSU1_02058 or EcWSU1_03213 or EcWSU1_04336. KEGG R04170.
- H(+) + NADH(2-) + aldehyde <-> NAD(+) + a primary alcohol in the intracellular. primary_alcohol:NAD+ oxidoreductase (EC 1.1.1.1, 1.1.1.71), encoded by EcWSU1_02119 or EcWSU1_02309 or EcWSU1_02588 or MetaCyc_GHCE_2357_MONOMER or MetaCyc_GHCE_2572_MONOMER or MetaCyc_GHCE_3876_MONOMER. KEGG R00623, R07326.
- H(+) + NADH(2-) + 3-oxotetradecanoyl-CoA <-> (S)-3-hydroxytetradecanoyl-CoA + NAD(+) in the intracellular. (S)-3-Hydroxytetradecanoyl-CoA:NAD+ oxidoreductase (EC 1.1.1.211, 1.1.1.35), encoded by EcWSU1_03213 or EcWSU1_04336. KEGG R04739.
- H2O + trans-tetradec-2-enoyl-CoA <-> (S)-3-hydroxytetradecanoyl-CoA in the intracellular. (S)-3-Hydroxytetradecanoyl-CoA hydro-lyase (EC 4.2.1.17, 4.2.1.74), encoded by EcWSU1_02058 or EcWSU1_03213 or EcWSU1_04336. KEGG R04740.
- H2O + aldehyde + NAD(+) <-> 2 H(+) + NADH(2-) + fatty acid anion in the intracellular. Aldehyde:NAD+ oxidoreductase (EC 1.2.1.3, 1.2.1.5), encoded by MetaCyc_GHCE_148_MONOMER or MetaCyc_GHCE_545_MONOMER. KEGG R00538, R00631.
- H(+) + myristoyl-CoA(4-) + FAD <-> H(+) + FADH2 + trans-tetradec-2-enoyl-CoA in the intracellular. Tetradecanoyl-CoA:(acceptor) 2,3-oxidoreductase (EC 1.3.3.6, 1.3.8.7, 1.3.8.8, 1.3.8.9, 1.3.99.-, 1.3.99.13, 1.3.99.3), encoded by EcWSU1_00835. KEGG R03990.
- H(+) + lauroyl-CoA(4-) + FAD <-> H(+) + FADH2 + trans-dodec-2-enoyl-CoA(4-) in the intracellular. Lauroyl-CoA:(acceptor) 2,3-oxidoreductase (EC 1.3.3.6, 1.3.8.7, 1.3.8.8, 1.3.99.-, 1.3.99.13, 1.3.99.3), encoded by EcWSU1_00835. KEGG R03857.
- H(+) + FADH2 + trans-dec-2-enoyl-CoA <-> H(+) + decanoyl-CoA + FAD in the intracellular. Decanoyl-CoA:(acceptor) 2,3-oxidoreductase (EC 1.3.3.6, 1.3.8.7, 1.3.8.8, 1.3.99.-, 1.3.99.13, 1.3.99.3), encoded by EcWSU1_00835. KEGG R04754.
- H(+) + octanoyl-CoA(4-) + FAD <-> H(+) + FADH2 + trans-oct-2-enoyl-CoA in the intracellular. Octanoyl-CoA:oxygen 2-oxidoreductase (EC 1.3.3.6, 1.3.8.7, 1.3.8.8, 1.3.99.-, 1.3.99.13, 1.3.99.3), encoded by EcWSU1_00835. KEGG R03777.
- H(+) + FADH2 + trans-hex-2-enoyl-CoA <-> H(+) + hexanoyl-CoA + FAD in the intracellular. Hexanoyl-CoA:(acceptor) 2,3-oxidoreductase (EC 1.3.3.6, 1.3.8.1, 1.3.8.7, 1.3.8.8, 1.3.99.-, 1.3.99.13, 1.3.99.2, 1.3.99.3), encoded by EcWSU1_00835. KEGG R04751.
- H(+) + crotonoyl-CoA(4-) + FADH2 <-> H(+) + butanoyl-CoA + FAD in the intracellular. Butanoyl-CoA:oxygen 2-oxidoreductase (EC 1.3.3.6, 1.3.8.1, 1.3.8.7, 1.3.99.-, 1.3.99.2, 1.3.99.3), encoded by EcWSU1_00835. KEGG R01175.
- CoA + 3-oxohexanoyl-CoA <-> acetyl-CoA(4-) + butanoyl-CoA in the intracellular. butanoyl-CoA:acetyl-CoA C-butanoyltransferase (EC 2.3.1.155, 2.3.1.16, 2.3.1.9), encoded by EcWSU1_01825 or EcWSU1_03658. KEGG R01177.
- CoA + acetoacetyl-CoA(4-) <-> 2 acetyl-CoA(4-) in the intracellular. Acetyl-CoA:acetyl-CoA C-acetyltransferase (EC 2.3.1.16, 2.3.1.9), encoded by EcWSU1_01825 or EcWSU1_03658. KEGG R00238.
- ATP + oleate + holo-[acyl-carrier protein] <-> diphosphate(3-) + AMP + acyl-[acyl-carrier protein] in the intracellular. Long-chain-fatty-acid:[acyl-carrier-protein] ligase (AMP-forming) (EC 6.2.1.20), encoded by EcWSU1_03636 or MetaCyc_GHCE_3713_MONOMER. KEGG R01406.
- diphosphate(3-) + AMP + palmitoyl-CoA <-> palmitate + CoA + ATP in the intracellular. Palmitate:CoA ligase (AMP-forming) (EC 6.2.1.12, 6.2.1.3), encoded by EcWSU1_02730 or MetaCyc_GHCE_2780_MONOMER. KEGG R01280.
- trans,cis-Lauro-2,6-dienoyl-CoA <-> cis,cis-3,6-Dodecadienoyl-CoA in the intracellular. cis,cis-3,6-Dodecadienoyl-CoA delta3-cis-delta2-trans-isomerase (EC 5.3.3.8), encoded by EcWSU1_03213 or EcWSU1_04336. KEGG R04756.